Path2Models BMID000000141204: Chloroalkane and chloroalkene degradation
Organism: Staphylococcus epidermidis (strain ATCC 35984 / RP62A)
5 reactions and 10 genes.
The model assigns no subsystems; reactions are grouped by the KEGG pathway of their KEGG reaction, so a group may be only a fragment of its pathway. Arrows are two-way because the pipeline did not curate directions.

1. trans-3-Chloro-2-propene-1-ol:NAD+ oxidoreductase (MNXR15972_i), EC 1.1.1.1
   H(+) + NADH(2-) + trans-3-Chloroallyl aldehyde ⇌ 3-chloroprop-2-en-1-ol + NAD(+)  (intracellular)
   Genes: SERP0257 or SERP0389 or SERP1785 or SERP1786 or SERP1962 or SERP2112 or SERP2469

2. cis-3-chloro-2-propene-1-ol:NAD+ oxidoreductase (MNXR15973_i), EC 1.1.1.1
   H(+) + NADH(2-) + cis-3-Chloroallyl aldehyde ⇌ cis-3-chloroprop-2-en-1-ol + NAD(+)  (intracellular)
   Genes: SERP0257 or SERP0389 or SERP1785 or SERP1786 or SERP1962 or SERP2112 or SERP2469

3. Chloroacetaldehyde:NAD+ oxidoreductase (MNXR16009_i), EC 1.2.1.-, 1.2.1.3
   2 H(+) + NADH(2-) + chloroacetate ⇌ chloroacetaldehyde + H2O + NAD(+)  (intracellular)
   Genes: SERP1456 or SERP1729 or SERP2084

4. R05237 (MNXR15975_i), EC 1.2.1.3
   H2O + trans-3-Chloroallyl aldehyde ⇌ 2 H(+) + 3-chloroacrylate  (intracellular)
   Genes: SERP1456 or SERP1729 or SERP2084

5. R05238 (MNXR59811_i), EC 1.2.1.3
   H2O + cis-3-Chloroallyl aldehyde ⇌ 2 H(+) + cis-3-Chloroacrylic acid  (intracellular)
   Genes: SERP1456 or SERP1729 or SERP2084